Pathway: Degradation of aromatic compounds - Xylocopilactobacillus apis
KEGG pathway xak01220
Organism: Xylocopilactobacillus apis (Prokaryotes > Bacteria > Bacilli > Xylocopilactobacillus)
Derived from the reference map by orthology, which does not show that the pathway is active here.
Class: Pathway map

[Reactions]
2-Hydroxymuconate <=> gamma-Oxalocrotonate (R03966, EC 5.3.2.6). Catalysed by 4-oxalocrotonate tautomerase: KIMC2_10600.
Acetaldehyde => Acetyl-CoA. Acetaldehyde + CoA + NAD+ <=> Acetyl-CoA + NADH + H+ (R00228, EC 1.2.1.10). Catalysed by acetaldehyde dehydrogenase / alcohol dehydrogenase: KIMC2_11240.
2-Hydroxy-5-methyl-cis,cis-muconate <=> 2-Oxo-5-methyl-cis-muconate (R05389, EC 5.3.2.6). Catalysed by 4-oxalocrotonate tautomerase: KIMC2_10600.
4-Methylbenzyl alcohol => p-Tolualdehyde. 4-Methylbenzyl alcohol + NAD+ <=> p-Tolualdehyde + NADH + H+ (R05282, EC 1.1.1.90). Catalysed by aryl-alcohol dehydrogenase: adhC (KIMC2_01510).
2-Methylbenzyl alcohol => 2-Methylbenzaldehyde. 2-Methylbenzyl alcohol + NAD+ <=> 2-Methylbenzaldehyde + NADH + H+ (R05348, EC 1.1.1.90). Catalysed by aryl-alcohol dehydrogenase: adhC.
3-Methylbenzyl alcohol => 3-Methylbenzaldehyde. 3-Methylbenzyl alcohol + NAD+ <=> 3-Methylbenzaldehyde + NADH + H+ (R05347, EC 1.1.1.90). Catalysed by aryl-alcohol dehydrogenase: adhC.
Benzyl alcohol => Benzaldehyde. Benzyl alcohol + NAD+ <=> Benzaldehyde + NADH + H+ (R01763, EC 1.1.1.90). Catalysed by aryl-alcohol dehydrogenase: adhC.
2-Carboxy-2,5-dihydro-5-oxofuran-2-acetate => 2-Oxo-2,3-dihydrofuran-5-acetate. 2-Carboxy-2,5-dihydro-5-oxofuran-2-acetate <=> 2-Oxo-2,3-dihydrofuran-5-acetate + CO2 (R03470, EC 4.1.1.44). Catalysed by 4-carboxymuconolactone decarboxylase: pcaC_1 (KIMC2_00810), pcaC_2 (KIMC2_05690), KIMC2_13750, KIMC2_13840, pcaC_3 (KIMC2_13860).
1-Hydroxymethylnaphthalene => 1-Naphthaldehyde. 1-Hydroxymethylnaphthalene + NAD+ <=> 1-Naphthaldehyde + NADH + H+ (R06917, EC 1.1.1.1). Catalysed by acetaldehyde dehydrogenase / alcohol dehydrogenase: KIMC2_11240.
(2-Naphthyl)methanol => 2-Naphthaldehyde. (2-Naphthyl)methanol + NAD+ <=> 2-Naphthaldehyde + NADH + H+ (R06927, EC 1.1.1.1). Catalysed by acetaldehyde dehydrogenase / alcohol dehydrogenase: KIMC2_11240.
